SRR22360839_bin.5 (ParkinsonLab/Chicken_microbiome): Calvin-Benson-Bassham cycle
Organism: an organism or community that the file does not name
15 reactions and 4 genes.

- D-fructose-1,6-bisphosphate ⇌ Glyceraldehyde3-phosphate + Glycerone-phosphate in the cytosol. D-fructose-1,6-bisphosphate D-glyceraldehyde-3-phosphate-lyase (glycerone-phosphate-forming) (EC 4.1.2.13, 4.1.2.7), encoded by k141_76193_4613_5452.
- Sedoheptulose 1,7-bisphosphate ⇌ D-Erythrose4-phosphate + Glycerone-phosphate in the cytosol. Sedoheptulose 1,7-bisphosphate D-glyceraldehyde-3-phosphate-lyase (EC 4.1.2.13, 4.1.2.7), encoded by k141_76193_4613_5452.
- D-fructose-1-phosphate ⇌ Glycerone-phosphate + D-Glyceraldehyde in the cytosol. D-Fructose 1-phosphate D-glyceraldehyde-3-phosphate-lyase (EC 4.1.2.13, 4.1.2.7), encoded by k141_76193_4613_5452.
- 1,6-di-O-phosphonato-beta-D-fructofuranose ⇌ Glyceraldehyde3-phosphate + Glycerone-phosphate in the cytosol. beta-D-fructose-1,6-bisphosphate D-glyceraldehyde-3-phosphate-lyase (glycerone-phosphate-forming) (EC 4.1.2.13, 4.1.2.7), encoded by k141_76193_4613_5452.
- D-fructose-6-phosphate + Glyceraldehyde3-phosphate ⇌ D-Xylulose5-phosphate + D-Erythrose4-phosphate in the cytosol. D-Fructose 6-phosphate:D-glyceraldehyde-3-phosphate glycolaldehyde transferase (EC 2.2.1.1), encoded by k141_97419_38511_36562.
- Glyceraldehyde3-phosphate + Sedoheptulose7-phosphate ⇌ ribose-5-phosphate + D-Xylulose5-phosphate in the cytosol. Sedoheptulose-7-phosphate:D-glyceraldehyde-3-phosphate glycolaldehyde transferase (EC 2.2.1.1), encoded by k141_97419_38511_36562.
- ribose-5-phosphate + Aminofructose 6-phosphate ⇌ Sedoheptulose7-phosphate + Iminoerythrose 4-phosphate in the cytosol. sedoheptulose-7-phosphate:D-glyceraldehyde-3-phosphate glycolaldehydetransferase (EC 2.2.1.1), encoded by k141_97419_38511_36562.
- Sedoheptulose7-phosphate + TPP ⇌ ribose-5-phosphate + 2-(1,2-Dihydroxyethyl)-TPP in the cytosol. D-Sedoheptulose-7-phosphate:thiamin diphosphate glycolaldehydetransferase (EC 2.2.1.1), encoded by k141_97419_38511_36562.
- D-Xylulose5-phosphate + TPP ⇌ Glyceraldehyde3-phosphate + 2-(1,2-Dihydroxyethyl)-TPP in the cytosol. D-xylulose-5-phosphate:thiamin diphosphate glycolaldehydetransferase (EC 2.2.1.1), encoded by k141_97419_38511_36562.
- Glyceraldehyde3-phosphate + Sedoheptulose7-phosphate ⇌ D-Xylulose5-phosphate + alpha-D-Ribose 5-phosphate in the cytosol. Sedoheptulose-7-phosphate:D-glyceraldehyde-3-phosphate glycolaldehyde transferase (EC 2.2.1.1), encoded by k141_97419_38511_36562.
- Glyceraldehyde3-phosphate + 6-O-phosphonato-beta-D-fructofuranose ⇌ D-Xylulose5-phosphate + D-Erythrose4-phosphate in the cytosol. beta-D-Fructose 6-phosphate:D-glyceraldehyde-3-phosphate glycolaldehyde transferase (EC 2.2.1.1), encoded by k141_97419_38511_36562.
- Aminofructose 6-phosphate + alpha-D-Ribose 5-phosphate ⇌ Sedoheptulose7-phosphate + Iminoerythrose 4-phosphate in the cytosol. sedoheptulose-7-phosphate:D-glyceraldehyde-3-phosphate glycolaldehydetransferase (EC 2.2.1.1), encoded by k141_97419_38511_36562.
- Sedoheptulose7-phosphate + TPP ⇌ 2-(1,2-Dihydroxyethyl)-TPP + alpha-D-Ribose 5-phosphate in the cytosol. D-Sedoheptulose-7-phosphate:thiamin diphosphate glycolaldehydetransferase (EC 2.2.1.1), encoded by k141_97419_38511_36562.
- ATP + 3-Phosphoglycerate ⇌ ADP + 1,3-Bisphospho-D-glycerate in the cytosol. ATP:3-phospho-D-glycerate 1-phosphotransferase (EC 2.7.2.3), encoded by k141_64879_9112_7934.
- H+ + NADPH + 1,3-Bisphospho-D-glycerate → Phosphate + NADP + Glyceraldehyde3-phosphate in the cytosol. D-Glyceraldehyde-3-phosphate:NADP+ oxidoreductase(phosphorylating) (EC 1.2.1.13), encoded by k141_16491_4642_3218.